SRR9219929.asm1 (Gibbons-Lab/2021_microbiome_course_data): Transport (part 1 of 2)
Organism: an organism or community that the file does not name
150 reactions and 158 genes.
The model file names no subsystems; reactions are grouped by the subsystem or pathway that their identifiers have in BiGG, VMH, KEGG or MetaCyc, so a group may be only a fragment of its pathway.

- 2 Hydroxymethyl phenol [extracellular space] + H+ [extracellular space] <=> 2 Hydroxymethyl phenol [cytosol] + H+ [cytosol]. 2  hydroxymethyl phenol transport inout via proton symport, no gene assigned.
- 3 methylbutanoic acid [cytosol] + H+ [cytosol] <=> 3 methylbutanoic acid [extracellular space] + H+ [extracellular space]. 3 methylbutanoic acid transport H symport, no gene assigned.
- Trans 4 Hydroxy L proline [extracellular space] <=> Trans 4 Hydroxy L proline [cytosol]. Trans-4-Hydroxy-L-proline transport (transport mechanism unknown - evidence from biolog data), no gene assigned.
- L Arabinitol [extracellular space] <=> L Arabinitol [cytosol]. L arabinitol transport via passive diffusion, no gene assigned.
- N-Acetyl-D-glucosamine [extracellular space] + Phosphoenolpyruvate [cytosol] => N-Acetyl-D-glucosamine 6-phosphate [cytosol] + Pyruvate [cytosol]. N-Acetyl-D-glucosamine transport via PEP:Pyr PTS, encoded by k141_280_5 or (k141_227_42 and k141_44_72) or (k141_227_42 and k141_44_72 and k141_67_71).
- D-Galactose [extracellular space] + Phosphoenolpyruvate [cytosol] <=> D-Galactose 6-phosphate [cytosol] + Pyruvate [cytosol]. Galactose transport via PTS, encoded by k141_19_17 and k141_227_42 and k141_44_72.
- Lactose [extracellular space] + Phosphoenolpyruvate [cytosol] <=> Lactose-6-phosphate [cytosol] + Pyruvate [cytosol]. Lactose transport via PEP:Pyr PTS, encoded by k141_19_17.
- L-Alanine [extracellular space] + ATP [cytosol] + H2O [cytosol] => ADP [cytosol] + L-Alanine [cytosol] + H+ [cytosol] + Phosphate [cytosol]. L-alanine transport via ABC system, encoded by k141_100_7 or k141_102_10 or k141_102_9 or k141_140_17 or k141_336_14 or (k141_102_48 and k141_102_49 and k141_102_50 and k141_102_51).
- Arbutin [extracellular space] + Phosphoenolpyruvate [cytosol] => Arbutin 6-phosphate [cytosol] + Pyruvate [cytosol]. Arbutin transport via PEPPyr PTS, encoded by k141_44_72 or (k141_227_42 and k141_44_72) or (k141_227_42 and k141_280_5 and k141_44_72).
- L-Arabinose [extracellular space] + ATP [cytosol] + H2O [cytosol] => ADP [cytosol] + L-Arabinose [cytosol] + H+ [cytosol] + Phosphate [cytosol]. L-arabinose transport via ABC system (EC 3.6.3.17), encoded by k141_126_24 and k141_304_4.
- L-Arabinose [extracellular space] + H+ [extracellular space] => L-Arabinose [cytosol] + H+ [cytosol]. L-arabinose transport via proton symport, encoded by k141_304_4 or k141_74_26.
- L-Ascorbate [extracellular space] + Phosphoenolpyruvate [cytosol] => L-ascorbate-6-phosphate [cytosol] + Pyruvate [cytosol]. L-ascorbate transport via PEP:Pyr PTS, encoded by k141_227_42 and k141_44_72 and k141_74_8.
- L-Aspartate [extracellular space] + ATP [cytosol] + H2O [cytosol] => ADP [cytosol] + L-Aspartate [cytosol] + H+ [cytosol] + Phosphate [cytosol]. L-aspartate transport via ABC system (EC 3.6.3.21), encoded by k141_100_7 or k141_102_10 or k141_102_9 or k141_140_17 or k141_336_14 or (k141_102_10 and k141_102_9) or (k141_100_5 and k141_100_7 and k141_102_9).
- L-Aspartate [extracellular space] + H+ [extracellular space] => L-Aspartate [cytosol] + H+ [cytosol]. L aspartate reversible transport via proton symport, encoded by k141_236_26.
- ATP [cytosol] + Calcium [cytosol] + H2O [cytosol] => ADP [cytosol] + Calcium [extracellular space] + H+ [cytosol] + Phosphate [cytosol]. Calcium efflux  via ABC system (EC 3.6.3.8), encoded by k141_24_15.
- ATP [cytosol] + Cadmium [cytosol] + H2O [cytosol] => ADP [cytosol] + Cadmium [extracellular space] + H+ [cytosol] + Phosphate [cytosol]. Cadmium transport out via ABC system (EC 3.6.3.3, 3.6.3.46), encoded by k141_213_14 or k141_219_99.
- ATP [cytosol] + Choline [extracellular space] + H2O [cytosol] => ADP [cytosol] + Choline [cytosol] + H+ [cytosol] + Phosphate [cytosol]. Choline transport via ABC system, encoded by k141_341_12 or k141_401_35 or (k141_67_12 and k141_67_6).
- ATP [cytosol] + Choline sulfate [extracellular space] + H2O [cytosol] => ADP [cytosol] + Choline sulfate [cytosol] + H+ [cytosol] + Phosphate [cytosol]. Choline sulfate transport in via ABC system, encoded by k141_341_12 or k141_401_35.
- ATP [cytosol] + L-Cysteine [extracellular space] + H2O [cytosol] => ADP [cytosol] + L-Cysteine [cytosol] + H+ [cytosol] + Phosphate [cytosol]. L-cysteine transport via ABC system (EC 3.6.3.21), encoded by k141_100_7 or k141_102_10 or k141_102_9 or k141_140_17 or k141_336_14 or (k141_102_9 and k141_140_18).
- Chloride [extracellular space] <=> Chloride [cytosol]. Major Facilitator(MFS) TCDB:2.A.1.14.6, no gene assigned.
- D-Alanine [extracellular space] + H+ [extracellular space] => D-Alanine [cytosol] + H+ [cytosol]. D-alanine transport via proton symport, encoded by k141_253_5 or k141_27_38 or k141_382_9.
- Dodecanoate (n-C12:0) [periplasm] + H+ [periplasm] => Dodecanoate (n-C12:0) [cytosol] + H+ [cytosol]. Dodecanoate transport via proton symport, no gene assigned.
- Dextrin [extracellular space] + H+ [extracellular space] => Dextrin [cytosol] + H+ [cytosol]. Dextrin transport in via proton symport, no gene assigned.
- Ala L asp L [extracellular space] + ATP [cytosol] + H2O [cytosol] => ADP [cytosol] + Ala L asp L [cytosol] + H+ [cytosol] + Phosphate [cytosol]. Dipeptide transport via ABC system  ala asp, encoded by k141_354_14 and k141_354_16 and k141_354_17 and k141_354_18.
- ATP [cytosol] + Gly glu L [extracellular space] + H2O [cytosol] => ADP [cytosol] + Gly glu L [cytosol] + H+ [cytosol] + Phosphate [cytosol]. Dipeptide transport via ABC system  gly glu, encoded by k141_354_14 and k141_354_16 and k141_354_17 and k141_354_18.
- ATP [cytosol] + H2O [cytosol] + Met L ala L C8H16N2O3S [extracellular space] => ADP [cytosol] + H+ [cytosol] + Met L ala L C8H16N2O3S [cytosol] + Phosphate [cytosol]. Dipeptide transport via ABC system  met ala, encoded by k141_354_14 and k141_354_16 and k141_354_17 and k141_354_18.
- ATP [cytosol] + Gly asp L [extracellular space] + H2O [cytosol] => ADP [cytosol] + Gly asp L [cytosol] + H+ [cytosol] + Phosphate [cytosol]. Dipeptide transport via ABC system  gly asp, encoded by k141_354_14 and k141_354_16 and k141_354_17 and k141_354_18.
- ATP [cytosol] + Gly pro L C7H12N2O3 [extracellular space] + H2O [cytosol] => ADP [cytosol] + Gly pro L C7H12N2O3 [cytosol] + H+ [cytosol] + Phosphate [cytosol]. Dipeptide transport via ABC system  gly pro L, encoded by k141_354_14 and k141_354_16 and k141_354_17 and k141_354_18.
- ATP [cytosol] + Cys Gly [extracellular space] + H2O [cytosol] => ADP [cytosol] + Cys Gly [cytosol] + H+ [cytosol] + Phosphate [cytosol]. Dipeptide transport via ABC system  cgly, encoded by k141_354_14 and k141_354_16 and k141_354_17 and k141_354_18.
- Ala L glu L [extracellular space] + ATP [cytosol] + H2O [cytosol] => ADP [cytosol] + Ala L glu L [cytosol] + H+ [cytosol] + Phosphate [cytosol]. Dipeptide transport via ABC system  ala glu, encoded by k141_354_14 and k141_354_16 and k141_354_17 and k141_354_18.
- ATP [cytosol] + Gly asn L [extracellular space] + H2O [cytosol] => ADP [cytosol] + Gly asn L [cytosol] + H+ [cytosol] + Phosphate [cytosol]. Dipeptide transport via ABC system  gly asn, encoded by k141_354_14 and k141_354_16 and k141_354_17 and k141_354_18.
- 5'-deoxyribose [cytosol] => 5'-deoxyribose [extracellular space]. 5-Deoxy-D-ribose transport by diffusion, no gene assigned.
- H+ [extracellular space] + D-Serine [extracellular space] => H+ [cytosol] + D-Serine [cytosol]. D-serine transport via proton symport, encoded by k141_27_38 or k141_382_9.
- 1-deoxy-D-xylulose [extracellular space] <=> 1-deoxy-D-xylulose [periplasm]. 1-deoxy-d-xyluose transport, no gene assigned.
- ATP [cytosol] + Fe2+ [extracellular space] + H2O [cytosol] => ADP [cytosol] + Fe2+ [cytosol] + H+ [cytosol] + Phosphate [cytosol]. Iron (II) transport via ABC system, encoded by k141_213_21 or k141_224_2 or k141_403_17 or k141_80_13 or (k141_213_21 and k141_213_22) or (k141_224_3 and k141_80_13).
- ATP [cytosol] + Iron (Fe3+) [extracellular space] + H2O [cytosol] => ADP [cytosol] + Iron (Fe3+) [cytosol] + H+ [cytosol] + Phosphate [cytosol]. Iron (III) transport via ABC system (EC 3.6.3.30), encoded by k141_114_5 or k141_219_75 or k141_80_13 or k141_80_14 or (k141_224_2 and k141_224_3) or (k141_67_82 and k141_80_14) or (k141_80_13 and k141_80_14).
- ATP [cytosol] + 2 Citrate [extracellular space] + Iron (Fe3+) [extracellular space] + H2O [cytosol] => ADP [cytosol] + 2 Citrate [cytosol] + Iron (Fe3+) [cytosol] + H+ [cytosol] + Phosphate [cytosol]. Iron  III  dicitrate transport via ABC system, encoded by k141_224_3 or k141_80_14 or (k141_311_15 and k141_80_14) or (k141_67_82 and k141_80_14).
- D-Fructose [extracellular space] + Phosphoenolpyruvate [cytosol] => D-Fructose 1-phosphate [cytosol] + Pyruvate [cytosol]. D-fructose transport via PEP:Pyr PTS, encoded by k141_382_7 or (k141_227_42 and k141_44_72) or (k141_227_42 and k141_382_7 and k141_44_72).
- L-Fucose [extracellular space] <=> L-Fucose [cytosol]. L-Fucose transport (transport mechanism unknown - evidence from biolog data), no gene assigned.
- Fumarate [extracellular space] + H+ [extracellular space] => Fumarate [cytosol] + H+ [cytosol]. Fumarate reversible transport via symport, encoded by k141_236_26.
- ATP [cytosol] + Galactomannan(n=4 repeat units mannose, alpha-1,4 man) [extracellular space] + H2O [cytosol] => ADP [cytosol] + Galactomannan(n=4 repeat units mannose, alpha-1,4 man) [cytosol] + H+ [cytosol] + Phosphate [cytosol]. Galactomannan transport via ABC system, encoded by k141_315_30 and k141_354_14 and k141_354_15 and k141_354_17 and k141_354_18.
- ATP [cytosol] + Galactomannan(n=6 repeat units mannose, alpha-1,4 man) [extracellular space] + H2O [cytosol] => ADP [cytosol] + Galactomannan(n=6 repeat units mannose, alpha-1,4 man) [cytosol] + H+ [cytosol] + Phosphate [cytosol]. Galactomannan transport via ABC system, encoded by k141_315_30 and k141_354_14 and k141_354_15 and k141_354_17 and k141_354_18.
- Galactitol [extracellular space] + Phosphoenolpyruvate [cytosol] => Galactitol 1-phosphate [cytosol] + Pyruvate [cytosol]. Galactitol transport via PEP:Pyr PTS, encoded by k141_227_42 and k141_44_72.
- ATP [cytosol] + D-Galactose [extracellular space] + H2O [cytosol] => ADP [cytosol] + D-Galactose [cytosol] + H+ [cytosol] + Phosphate [cytosol]. D-galactose transport via ABC system (EC 3.6.3.17), encoded by k141_133_9 and k141_74_19.
- D-Galactose [extracellular space] + H+ [extracellular space] => D-Galactose [cytosol] + H+ [cytosol]. D galactose transport in via proton symport, encoded by k141_74_26.
- D-Glucosamine [extracellular space] + Phosphoenolpyruvate [cytosol] => D-Glucosamine 6-phosphate [cytosol] + Pyruvate [cytosol]. D-glucosamine transport via PEP:Pyr PTS, encoded by k141_280_5 or (k141_227_42 and k141_44_72) or (k141_227_42 and k141_44_72 and k141_67_71).
- ATP [cytosol] + Glucomannan (n=4 repeat units, glc beta-1,4 man) [extracellular space] + H2O [cytosol] => ADP [cytosol] + Glucomannan (n=4 repeat units, glc beta-1,4 man) [cytosol] + H+ [cytosol] + Phosphate [cytosol]. Glucomannan transport via ABC system, encoded by k141_315_30 and k141_354_14 and k141_354_15 and k141_354_17 and k141_354_18.
- ATP [cytosol] + Glucomannan (n=6 repeat units, glc beta-1,4 man) [extracellular space] + H2O [cytosol] => ADP [cytosol] + Glucomannan (n=6 repeat units, glc beta-1,4 man) [cytosol] + H+ [cytosol] + Phosphate [cytosol]. Glucomannan transport via ABC system, encoded by k141_315_30 and k141_354_14 and k141_354_15 and k141_354_17 and k141_354_18.
- D Gluconate [extracellular space] + H+ [extracellular space] => D Gluconate [cytosol] + H+ [cytosol]. D gluconate transport via proton symport, encoded by k141_236_20 or k141_27_23.
- D-Gluconate [extracellular space] + H+ [extracellular space] => D-Gluconate [cytosol] + H+ [cytosol]. D-gluconate transport via proton symport, reversible, encoded by k141_27_23.
- ATP [cytosol] + D-Glucose [extracellular space] + H2O [cytosol] => ADP [cytosol] + D-Glucose [cytosol] + H+ [cytosol] + Phosphate [cytosol]. D-glucose transport via ABC system (EC 3.6.3.17), encoded by (k141_102_73 and k141_102_74) or (k141_133_9 and k141_74_19) or (k141_126_17 and k141_310_63 and k141_74_18) or (k141_102_72 and k141_102_74 and k141_310_63 and k141_74_19).
- D-Glucose [extracellular space] + Phosphoenolpyruvate [cytosol] => D-Glucose 6-phosphate [cytosol] + Pyruvate [cytosol]. D-glucose transport via PEP:Pyr PTS, encoded by k141_280_5 or (k141_227_42 and k141_44_72) or (k141_227_42 and k141_44_72 and k141_67_71).
- ATP [cytosol] + L-Glutamine [extracellular space] + H2O [cytosol] => ADP [cytosol] + L-Glutamine [cytosol] + H+ [cytosol] + Phosphate [cytosol]. L-glutamine transport via ABC system (EC 3.6.3.21), encoded by k141_100_7 or k141_102_10 or k141_102_9 or k141_140_17 or k141_336_14 or k141_395_4 or (k141_102_10 and k141_102_9) or (k141_102_10 and k141_102_8 and k141_102_9) or (k141_102_10 and k141_102_8 and k141_140_17) or (k141_100_5 and k141_100_6 and k141_100_7 and k141_121_1).
- ATP [cytosol] + Beta-1,3/1,4-glucan (Barley, n=6, Glc beta1->3,4 Glc) [extracellular space] + H2O [cytosol] => ADP [cytosol] + Beta-1,3/1,4-glucan (Barley, n=6, Glc beta1->3,4 Glc) [cytosol] + H+ [cytosol] + Phosphate [cytosol]. Glucan transport via ATP transporter, encoded by k141_83_27.
- ATP [cytosol] + Beta-1,3/1,4-glucan (Barley, n=4, Glc beta1->3,4 Glc) [extracellular space] + H2O [cytosol] => ADP [cytosol] + Beta-1,3/1,4-glucan (Barley, n=4, Glc beta1->3,4 Glc) [cytosol] + H+ [cytosol] + Phosphate [cytosol]. Glucan transport via ATP transporter, encoded by k141_83_27.
- ATP [cytosol] + L-Glutamate [extracellular space] + H2O [cytosol] => ADP [cytosol] + L-Glutamate [cytosol] + H+ [cytosol] + Phosphate [cytosol]. L-glutamate transport via ABC system (EC 3.6.3.21), encoded by k141_100_7 or k141_102_10 or k141_102_9 or k141_140_17 or k141_336_14 or (k141_102_10 and k141_102_9) or (k141_100_5 and k141_100_7 and k141_102_9).
- L-Glutamate [extracellular space] + H+ [extracellular space] => L-Glutamate [cytosol] + H+ [cytosol]. L glutamate transport via proton symport  reversible, encoded by k141_236_26.
- L-Glutamate [extracellular space] + Sodium [extracellular space] => L-Glutamate [cytosol] + Sodium [cytosol]. Na+/glutamate symport, encoded by k141_236_26.
- ATP [cytosol] + Glycine betaine [extracellular space] + H2O [cytosol] => ADP [cytosol] + Glycine betaine [cytosol] + H+ [cytosol] + Phosphate [cytosol]. Glycine betaine transport via ABC system, encoded by k141_165_57 or k141_217_8 or k141_219_75 or k141_341_12 or (k141_67_12 and k141_67_6).
- ATP [cytosol] + Glycerol 3-phosphate [extracellular space] + H2O [cytosol] => ADP [cytosol] + Glycerol 3-phosphate [cytosol] + H+ [cytosol] + Phosphate [cytosol]. Sn-Glycerol 3-phosphate transport via ABC system (EC 3.6.3.20), encoded by (k141_102_74 and k141_258_7) or (k141_102_74 and k141_306_19 and k141_310_63).
- ATP [cytosol] + Glycine [periplasm] + H2O [cytosol] => ADP [cytosol] + Glycine [cytosol] + H+ [cytosol] + Phosphate [cytosol]. Glycine transport via ABC system, encoded by (k141_100_7 and k141_102_9) or (k141_102_49 and k141_102_50 and k141_102_51).
- ATP [cytosol] + Reduced glutathione [extracellular space] + H2O [cytosol] => ADP [cytosol] + Reduced glutathione [cytosol] + H+ [cytosol] + Phosphate [cytosol]. Glutathione transport, encoded by k141_354_16 or (k141_102_10 and k141_102_9) or (k141_102_9 and k141_140_18) or (k141_27_25 and k141_315_28) or (k141_27_25 and k141_83_26) or (k141_27_25 and k141_27_28 and k141_315_28) or (k141_27_25 and k141_27_28 and k141_83_26) or (k141_27_25 and k141_315_28 and k141_315_29) or (k141_27_25 and k141_315_29 and k141_83_26).
- Hydrogen sulfide [cytosol] <=> Hydrogen sulfide [extracellular space]. H2s transport (diffusion), spontaneous (no gene).
- ATP [cytosol] + H2O [cytosol] + Bicarbonate [extracellular space] => ADP [cytosol] + H+ [cytosol] + Bicarbonate [cytosol] + Phosphate [cytosol]. Bicarbonate transport via ABC, encoded by k141_118_83.
- ATP [cytosol] + H2O [cytosol] + Protoheme [extracellular space] => ADP [cytosol] + H+ [cytosol] + Protoheme [cytosol] + Phosphate [cytosol]. Heme transport via ABC system (EC 3.6.3.41), encoded by k141_224_3.
- ATP [cytosol] + H2O [cytosol] + Hexanesulfonate [extracellular space] => ADP [cytosol] + H+ [cytosol] + Hexanesulfonate [cytosol] + Phosphate [cytosol]. Hexanesulfonate transport via ABC system, encoded by k141_87_21.
- ATP [cytosol] + H2O [cytosol] + L-Histidine [extracellular space] => ADP [cytosol] + H+ [cytosol] + L-Histidine [cytosol] + Phosphate [cytosol]. L-histidine transport via ABC system (EC 3.6.3.21), encoded by k141_100_5 or k141_100_7 or k141_102_10 or k141_102_9 or k141_140_17 or k141_310_38 or k141_336_14.
- 4-Amino-5-hydroxymethyl-2-methylpyrimidine [extracellular space] + ATP [cytosol] + H2O [cytosol] => 4-Amino-5-hydroxymethyl-2-methylpyrimidine [cytosol] + ADP [cytosol] + H+ [cytosol] + Phosphate [cytosol]. Hydroxymethl pyrimidine phosphate ABC transport, encoded by k141_105_7.
- H+ [extracellular space] + Hydroquinone [extracellular space] <=> H+ [cytosol] + Hydroquinone [cytosol]. Hydroquinone transport inout via proton symport, no gene assigned.
- ATP [cytosol] + H2O [cytosol] + L-Isoleucine [extracellular space] => ADP [cytosol] + H+ [cytosol] + L-Isoleucine [cytosol] + Phosphate [cytosol]. L-isoleucine transport via ABC system, encoded by k141_100_7 or k141_102_10 or k141_102_9 or k141_140_17 or k141_336_14 or (k141_102_48 and k141_102_49 and k141_102_50 and k141_102_51).
- ATP [cytosol] + H2O [cytosol] + Myo-Inositol [extracellular space] => ADP [cytosol] + H+ [cytosol] + Myo-Inositol [cytosol] + Phosphate [cytosol]. Inositol transport in via ABC transport, encoded by k141_184_23 and k141_310_63.
- ATP [cytosol] + H2O [cytosol] + Potassium [extracellular space] => ADP [cytosol] + H+ [cytosol] + Potassium [cytosol] + Phosphate [cytosol]. Potassium ABC transporter (EC 3.6.3.10, 3.6.3.12), encoded by k141_213_17.
- Potassium [extracellular space] <=> Potassium [cytosol]. Potassium transport via uniport (facilitated diffusion), encoded by k141_140_29 or k141_280_41.
- ATP [cytosol] + H2O [cytosol] + Lactose [extracellular space] => ADP [cytosol] + H+ [cytosol] + Lactose [cytosol] + Phosphate [cytosol]. Lactose transport via ABC system (import), encoded by k141_300_15 or (k141_102_73 and k141_102_74) or (k141_102_73 and k141_236_12).
- ATP [cytosol] + H2O [cytosol] + L-Leucine [extracellular space] => ADP [cytosol] + H+ [cytosol] + L-Leucine [cytosol] + Phosphate [cytosol]. L-leucine transport via ABC system, encoded by k141_100_7 or k141_102_10 or k141_102_9 or k141_140_17 or k141_336_14 or (k141_102_48 and k141_102_49 and k141_102_50 and k141_102_51).
- ATP [cytosol] + H2O [cytosol] + Laminaribiose [extracellular space] => ADP [cytosol] + H+ [cytosol] + Laminaribiose [cytosol] + Phosphate [cytosol]. Laminoribiose transport via ABC-transporter, encoded by k141_133_9 and k141_74_19.
- ATP [cytosol] + H2O [cytosol] + Maltoheptaose [extracellular space] => ADP [cytosol] + H+ [cytosol] + Maltoheptaose [cytosol] + Phosphate [cytosol]. MALTHPabc, encoded by k141_126_17 and k141_310_63 and k141_74_18.